Reactions with no subsystem in Neisseria gonorrhoeae FA 1090 (part 2 of 2)
Subsystem of KBase model GCF_000006845.1, a genome-scale metabolic model of Neisseria gonorrhoeae FA 1090. It holds 202 reactions and 156 genes.

92. 11-methyl-trans-dodec-2-enoyl-ACP:NAD+ oxidoreductase (A-specific), EC 1.3.1.0
   NADH + H+ + 11-methyl-trans-dodec-2-enoyl-ACP → NAD + 11-methyl-dodecanoyl-ACP  (cytosol)
   Genes: NGO1666

93. 11-methyl-dodecanoyl-ACP:malonyl-[acyl-carrier-protein] C-acyltransferase (decarboxylating), EC 2.3.1.0
   Malonyl-acyl-carrierprotein- + 11-methyl-dodecanoyl-ACP → CO2 + ACP + 13-methyl-3-oxo-tetra-decanoyl-ACP  (cytosol)
   Genes: NGO1763 and NGO2168

94. 13-methyl-3-oxo-tetra-decanoyl-ACP:NADP+ oxidoreductase, EC 1.1.1.0
   NADPH + H+ + 13-methyl-3-oxo-tetra-decanoyl-ACP ⇌ NADP + 13-methyl-3-hydroxy-tetra-decanoyl-ACP  (cytosol)
   Genes: NGO2163

95. 13-methyl-3-hydroxy-tetra-decanoyl-ACP hydro-lyase, EC 4.2.1.0
   13-methyl-3-hydroxy-tetra-decanoyl-ACP → H2O + 13-methyl-trans-tetra-dec-2-enoyl-ACP  (cytosol)

96. 13-methyl-trans-tetra-dec-2-enoyl-ACP:NAD+ oxidoreductase (A-specific), EC 1.3.1.0
   NADH + H+ + 13-methyl-trans-tetra-dec-2-enoyl-ACP → NAD + 13-methyl-tetra-decanoyl-ACP  (cytosol)
   Genes: NGO1666

97. 13-methyl-tetra-decanoyl-ACP:malonyl-[acyl-carrier-protein] C-acyltransferase (decarboxylating), EC 2.3.1.0
   Malonyl-acyl-carrierprotein- + 13-methyl-tetra-decanoyl-ACP → CO2 + ACP + 15-methyl-3-oxo-hexa-decanoyl-ACP  (cytosol)
   Genes: NGO1763 and NGO2168

98. 15-methyl-3-oxo-hexa-decanoyl-ACP:NADP+ oxidoreductase, EC 1.1.1.0
   NADPH + H+ + 15-methyl-3-oxo-hexa-decanoyl-ACP ⇌ NADP + 15-methyl-3-hydroxy-hexa-decanoyl-ACP  (cytosol)
   Genes: NGO2163

99. 15-methyl-3-hydroxy-hexa-decanoyl-ACP hydro-lyase, EC 4.2.1.0
   15-methyl-3-hydroxy-hexa-decanoyl-ACP → H2O + 15-methyl-trans-hexa-dec-2-enoyl-ACP  (cytosol)

100. 15-methyl-trans-hexa-dec-2-enoyl-ACP:NAD+ oxidoreductase (A-specific), EC 1.3.1.0
   NADH + H+ + 15-methyl-trans-hexa-dec-2-enoyl-ACP → NAD + 15-methyl-hexa-decanoyl-ACP  (cytosol)
   Genes: NGO1666

101. 4-methyl-3-oxo-pentanoyl-ACP:NADP+ oxidoreductase, EC 1.1.1.0
   NADPH + H+ + 4-methyl-3-oxo-pentanoyl-ACP ⇌ NADP + 4-methyl-3-hydroxy-pentanoyl-ACP  (cytosol)
   Genes: NGO2163

102. 4-methyl-3-oxo-hexanoyl-ACP:NADP+ oxidoreductase, EC 1.1.1.0
   NADPH + H+ + 4-methyl-3-oxo-hexanoyl-ACP ⇌ NADP + 4-methyl-3-hydroxy-hexanoyl-ACP  (cytosol)
   Genes: NGO2163

103. 4-methyl-3-hydroxy-hexanoyl-ACP hydro-lyase, EC 4.2.1.0
   4-methyl-3-hydroxy-hexanoyl-ACP → H2O + 4-methyl-trans-hex-2-enoyl-ACP  (cytosol)

104. 4-methyl-trans-hex-2-enoyl-ACP:NAD+ oxidoreductase (A-specific), EC 1.3.1.0
   NADH + H+ + 4-methyl-trans-hex-2-enoyl-ACP → NAD + 4-methyl-hexanoyl-ACP  (cytosol)
   Genes: NGO1666

105. 4-methyl-hexanoyl-ACP:malonyl-[acyl-carrier-protein] C-acyltransferase (decarboxylating), EC 2.3.1.0
   Malonyl-acyl-carrierprotein- + 4-methyl-hexanoyl-ACP → CO2 + ACP + 6-methyl-3-oxo-octanoyl-ACP  (cytosol)
   Genes: NGO1763 and NGO2168

106. 6-methyl-3-oxo-octanoyl-ACP:NADP+ oxidoreductase, EC 1.1.1.0
   NADPH + H+ + 6-methyl-3-oxo-octanoyl-ACP ⇌ NADP + 6-methyl-3-hydroxy-octanoyl-ACP  (cytosol)
   Genes: NGO2163

107. 6-methyl-3-hydroxy-octanoyl-ACP hydro-lyase, EC 4.2.1.0
   6-methyl-3-hydroxy-octanoyl-ACP → H2O + 6-methyl-trans-oct-2-enoyl-ACP  (cytosol)

108. 6-methyl-trans-oct-2-enoyl-ACP:NAD+ oxidoreductase (A-specific), EC 1.3.1.0
   NADH + H+ + 6-methyl-trans-oct-2-enoyl-ACP → NAD + 6-methyl-octanoyl-ACP  (cytosol)
   Genes: NGO1666

109. 6-methyl-octanoyl-ACP:malonyl-[acyl-carrier-protein] C-acyltransferase (decarboxylating), EC 2.3.1.0
   Malonyl-acyl-carrierprotein- + 6-methyl-octanoyl-ACP → CO2 + ACP + 8-methyl-3-oxo-decanoyl-ACP  (cytosol)
   Genes: NGO1763 and NGO2168

110. 8-methyl-3-oxo-decanoyl-ACP:NADP+ oxidoreductase, EC 1.1.1.0
   NADPH + H+ + 8-methyl-3-oxo-decanoyl-ACP ⇌ NADP + 8-methyl-3-hydroxy-decanoyl-ACP  (cytosol)
   Genes: NGO2163

111. 8-methyl-3-hydroxy-decanoyl-ACP hydro-lyase, EC 4.2.1.0
   8-methyl-3-hydroxy-decanoyl-ACP → H2O + 8-methyl-trans-dec-2-enoyl-ACP  (cytosol)

112. 8-methyl-trans-dec-2-enoyl-ACP:NAD+ oxidoreductase (A-specific), EC 1.3.1.0
   NADH + H+ + 8-methyl-trans-dec-2-enoyl-ACP → NAD + 8-methyl-decanoyl-ACP  (cytosol)
   Genes: NGO1666

113. 8-methyl-decanoyl-ACP:malonyl-[acyl-carrier-protein] C-acyltransferase (decarboxylating), EC 2.3.1.0
   Malonyl-acyl-carrierprotein- + 8-methyl-decanoyl-ACP → CO2 + ACP + 10-methyl-3-oxo-dodecanoyl-ACP  (cytosol)
   Genes: NGO1763 and NGO2168

114. 10-methyl-3-oxo-dodecanoyl-ACP:NADP+ oxidoreductase, EC 1.1.1.0
   NADPH + H+ + 10-methyl-3-oxo-dodecanoyl-ACP ⇌ NADP + 10-methyl-3-hydroxy-dodecanoyl-ACP  (cytosol)
   Genes: NGO2163

115. 10-methyl-3-hydroxy-dodecanoyl-ACP hydro-lyase, EC 4.2.1.0
   10-methyl-3-hydroxy-dodecanoyl-ACP → H2O + 10-methyl-trans-dodec-2-enoyl-ACP  (cytosol)

116. 10-methyl-trans-dodec-2-enoyl-ACP:NAD+ oxidoreductase (A-specific), EC 1.3.1.0
   NADH + H+ + 10-methyl-trans-dodec-2-enoyl-ACP → NAD + 10-methyl-dodecanoyl-ACP  (cytosol)
   Genes: NGO1666

117. 10-methyl-dodecanoyl-ACP:malonyl-[acyl-carrier-protein] C-acyltransferase (decarboxylating), EC 2.3.1.0
   Malonyl-acyl-carrierprotein- + 10-methyl-dodecanoyl-ACP → CO2 + ACP + 12-methyl-3-oxo-tetra-decanoyl-ACP  (cytosol)
   Genes: NGO1763 and NGO2168

118. 12-methyl-3-oxo-tetra-decanoyl-ACP:NADP+ oxidoreductase, EC 1.1.1.0
   NADPH + H+ + 12-methyl-3-oxo-tetra-decanoyl-ACP ⇌ NADP + 12-methyl-3-hydroxy-tetra-decanoyl-ACP  (cytosol)
   Genes: NGO2163

119. 12-methyl-3-hydroxy-tetra-decanoyl-ACP hydro-lyase, EC 4.2.1.0
   12-methyl-3-hydroxy-tetra-decanoyl-ACP → H2O + 12-methyl-trans-tetra-dec-2-enoyl-ACP  (cytosol)

120. 12-methyl-trans-tetra-dec-2-enoyl-ACP:NAD+ oxidoreductase (A-specific), EC 1.3.1.0
   NADH + H+ + 12-methyl-trans-tetra-dec-2-enoyl-ACP → NAD + 12-methyl-tetra-decanoyl-ACP  (cytosol)
   Genes: NGO1666

121. 12-methyl-tetra-decanoyl-ACP:malonyl-[acyl-carrier-protein] C-acyltransferase (decarboxylating), EC 2.3.1.0
   Malonyl-acyl-carrierprotein- + 12-methyl-tetra-decanoyl-ACP → CO2 + ACP + 14-methyl-3-oxo-hexa-decanoyl-ACP  (cytosol)
   Genes: NGO1763 and NGO2168

122. 14-methyl-3-oxo-hexa-decanoyl-ACP:NADP+ oxidoreductase, EC 1.1.1.0
   NADPH + H+ + 14-methyl-3-oxo-hexa-decanoyl-ACP ⇌ NADP + 14-methyl-3-hydroxy-hexa-decanoyl-ACP  (cytosol)
   Genes: NGO2163

123. 14-methyl-3-hydroxy-hexa-decanoyl-ACP hydro-lyase, EC 4.2.1.0
   14-methyl-3-hydroxy-hexa-decanoyl-ACP → H2O + 14-methyl-trans-hexa-dec-2-enoyl-ACP  (cytosol)

124. 14-methyl-trans-hexa-dec-2-enoyl-ACP:NAD+ oxidoreductase (A-specific), EC 1.3.1.0
   NADH + H+ + 14-methyl-trans-hexa-dec-2-enoyl-ACP → NAD + 14-methyl-hexa-decanoyl-ACP  (cytosol)
   Genes: NGO1666

125. citrate hydroxymutase, EC 4.2.1.3
   Citrate ⇌ Isocitrate  (cytosol)
   Genes: NGO1231
   KEGG R01324

126. (S,S)-Butane-2,3-diol:NAD+ oxidoreductase
   NAD + (S,S)-2,3-Butanediol ⇌ NADH + H+ + (S)-Acetoin  (cytosol)
   Genes: NGO0186

127. DNA replication
   → DNA replication  (cytosol)
   Genes: NGO0078 and NGO1772 and NGO0235 and NGO1259 and NGO0283 and NGO0961 and NGO1757 and NGO0998 and NGO1031 and NGO1437 and NGO0002 and NGO0629 and NGO1443 and NGO1333 and NGO0317 and NGO0743 and NGO0001 and NGO0347 and NGO1863

128. rxn12008, EC 2.5.1.-
   Isopentenyldiphosphate + all-trans-Heptaprenyl diphosphate → PPi + H+ + Farnesylfarnesylgeraniol  (cytosol)
   Genes: NGO1675
   KEGG R05611

129. aminopeptidase, EC 3.4.13.18
   H2O + gly-asp-L ⇌ Glycine + L-Aspartate  (cytosol)
   Genes: NGO1983 or NGO1227 or NGO0158

130. Gly-Phe aminopeptidase, EC 3.4.11.2
   H2O + Gly-Phe ⇌ Glycine + L-Phenylalanine  (cytosol)
   Genes: NGO1983 or NGO1227 or NGO0158

131. aminopeptidase, EC 3.4.13.18
   H2O + L-alanylglycine ⇌ Glycine + L-Alanine  (cytosol)
   Genes: NGO1983 or NGO1227 or NGO0158

132. Gly-Try aminopeptidase, EC 3.4.11.2
   H2O + Gly-Tyr ⇌ Glycine + L-Tyrosine  (cytosol)
   Genes: NGO1983 or NGO1227 or NGO0158

133. aminopeptidase, EC 3.4.13.18
   H2O + Gly-Gln ⇌ Glycine + L-Glutamine  (cytosol)
   Genes: NGO1983 or NGO1227 or NGO0158

134. Gly-Cys aminopeptidase, EC 3.4.11.2
   H2O + Gly-Cys ⇌ Glycine + L-Cysteine  (cytosol)
   Genes: NGO1983 or NGO1227 or NGO0158

135. methionyl aminopeptidase
   H2O + gly-glu-L ⇌ L-Glutamate + Glycine  (cytosol)
   Genes: NGO1983 or NGO1227 or NGO0158

136. 10-Formyltetrahydrofolate:L-glutamate ligase (ADP-forming), EC 6.3.2.12, 6.3.2.17
   ATP + L-Glutamate + 10-Formyltetrahydrofolate → ADP + Phosphate + H+ + 10-Formyl-THF-L-glutamate  (cytosol)
   Genes: NGO0266
   KEGG R01654

137. methionyl aminopeptidase
   H2O + ala-L-glu-L ⇌ L-Glutamate + L-Alanine  (cytosol)
   Genes: NGO1983 or NGO1227 or NGO0158

138. 4-Hydroxy-L-glutamate:2-oxoglutarate aminotransferase, EC 2.6.1.23
   2-Oxoglutarate + 4-Hydroxy-L-glutamate ⇌ L-Glutamate + 4-Hydroxy-2-oxoglutarate  (cytosol)
   Genes: NGO1452
   KEGG R03266

139. methionyl aminopeptidase
   H2O + ala-L-Thr-L ⇌ L-Alanine + L-Threonine  (cytosol)
   Genes: NGO1983 or NGO1227 or NGO0158

140. aminopeptidase, EC 3.4.13.18
   H2O + Ala-Gln ⇌ L-Alanine + L-Glutamine  (cytosol)
   Genes: NGO1983 or NGO1227 or NGO0158

141. aminopeptidase, EC 3.4.13.18
   H2O + ala-L-asp-L ⇌ L-Alanine + L-Aspartate  (cytosol)
   Genes: NGO1983 or NGO1227 or NGO0158

142. aminopeptidase, EC 3.4.13.18
   H2O + Ala-His ⇌ L-Alanine + L-Histidine  (cytosol)
   Genes: NGO1983 or NGO1227 or NGO0158

143. methionyl aminopeptidase
   H2O + H+ + met-L-ala-L ⇌ L-Alanine + L-Methionine  (cytosol)
   Genes: NGO1983 or NGO1227 or NGO0158

144. aminopeptidase, EC 3.4.13.18
   H2O + Gly-Met ⇌ Glycine + L-Methionine  (cytosol)
   Genes: NGO1983 or NGO1227 or NGO0158

145. Gly-Leu aminopeptidase, EC 3.4.11.2
   H2O + Gly-Leu ⇌ Glycine + L-Leucine  (cytosol)
   Genes: NGO1983 or NGO1227 or NGO0158

146. methionyl aminopeptidase
   H2O + gly-asn-L ⇌ Glycine + L-Asparagine  (cytosol)
   Genes: NGO1983 or NGO1227 or NGO0158

147. Methyltransferase, EC 2.1.1.-
   S-Adenosyl-homocysteine + H+ + 5-Methyltetrahydropteroyltri-L-glutamate ⇌ S-Adenosyl-L-methionine + Tetrahydropteroyltri-L-glutamate  (cytosol)
   Genes: NGO0928

148. Spermidine synthase
   S-Adenosyl-L-methionine + Putrescine → CO2 + 5-Methylthioadenosine + Spermidine  (cytosol)

149. S-Adenosyl-L-methionine hydrolase, EC 3.3.1.2
   H+ + 5-Methylthioadenosine + L-Homoserine → H2O + S-Adenosyl-L-methionine  (cytosol)
   KEGG R00175

150. NAD kinase (dTTP), EC 2.7.1.23
   NAD + TTP ⇌ NADP + H+ + dTDP  (cytosol)
   Genes: NGO0390

151. methionyl aminopeptidase
   H2O + gly-pro-L → Glycine + L-Proline  (cytosol)
   Genes: NGO1983 or NGO1227 or NGO0158

152. (S)-2-methylbutanoyl-CoA:oxygen 2,3-oxidoreductase, EC 1.3.99.2
   O2 + 2 2-Methylbutyryl-CoA → 2 H2O + 2 Tiglyl-CoA  (cytosol)
   Genes: NGO0886

153. FACOAL150(anteiso), EC 6.2.1.3
   ATP + CoA + fa4 → PPi + AMP + fa4coa  (cytosol)
   Genes: NGO1213 and NGO0530

154. NCAIR synthetase and NCAIR mutase
   ATP + H2CO3 + AIR → ADP + Phosphate + H+ + 5'-Phosphoribosyl-4-carboxy-5-aminoimidazole  (cytosol)
   Genes: NGO0748 and NGO0875

155. 14-methyl-trans-pentadec-2-enoyl-ACP:NAD+ oxidoreductase (A-specific), EC 1.3.1.0
   NADH + H+ + 14-methyl-trans-pentadec-2-enoyl-ACP → NAD + 14-methyl-pentadecanoyl-ACP  (cytosol)
   Genes: NGO1666

156. 4-amino-5-hydroxymethyl-2-methylpyrimidine synthetase
   H2O + AIR ⇌ 0.5 O2 + Phosphate + H+ + Glycolaldehyde + Toxopyrimidine  (cytosol)
   Genes: NGO2041

157. Acetyl-CoA:carbon-dioxide ligase (ADP-forming), EC 6.4.1.2
   Acetyl-CoA + Carboxybiotin-carboxyl-carrier protein → Malonyl-CoA + Holo-[carboxylase]  (cytosol)
   Genes: NGO0821 and NGO0249
   KEGG R04386

158. 10-methyl-trans-undec-2-enoyl-ACP:NAD+ oxidoreductase (A-specific), EC 1.3.1.0
   NADH + H+ + 10-methyl-trans-undec-2-enoyl-ACP → NAD + 10-methyl-undecanoyl-ACP  (cytosol)
   Genes: NGO1666

159. 10-methyl-undecanoyl-ACP:malonyl-[acyl-carrier-protein] C-acyltransferase (decarboxylating), EC 2.3.1.0
   Malonyl-acyl-carrierprotein- + 10-methyl-undecanoyl-ACP → CO2 + ACP + 12-methyl-3-oxo-tridecanoyl-ACP  (cytosol)
   Genes: NGO1763 and NGO2168

160. 12-methyl-3-oxo-tridecanoyl-ACP:NADP+ oxidoreductase, EC 1.1.1.0
   NADPH + H+ + 12-methyl-3-oxo-tridecanoyl-ACP ⇌ NADP + 12-methyl-3-hydroxy-tridecanoyl-ACP  (cytosol)
   Genes: NGO2163

161. 6-methyl-trans-hept-2-enoyl-ACP:NAD+ oxidoreductase (A-specific), EC 1.3.1.0
   NADH + H+ + 6-methyl-trans-hept-2-enoyl-ACP → NAD + 6-methyl-heptanoyl-ACP  (cytosol)
   Genes: NGO1666

162. 6-methyl-heptanoyl-ACP:malonyl-[acyl-carrier-protein] C-acyltransferase (decarboxylating), EC 2.3.1.0
   Malonyl-acyl-carrierprotein- + 6-methyl-heptanoyl-ACP → CO2 + ACP + 8-methyl-3-oxo-nonanoyl-ACP  (cytosol)
   Genes: NGO1763 and NGO2168

163. 8-methyl-3-oxo-nonanoyl-ACP:NADP+ oxidoreductase, EC 1.1.1.0
   NADPH + H+ + 8-methyl-3-oxo-nonanoyl-ACP ⇌ NADP + 8-methyl-3-hydroxy-nonanoyl-ACP  (cytosol)
   Genes: NGO2163

164. guanylate kinase (GMP:dATP)
   H+ + dATP + GMP ⇌ GDP + dADP  (cytosol)
   Genes: NGO1310

165. RNA transcription
   → RNA transcription  (cytosol)
   Genes: NGO2181 and NGO1850 and NGO0172 and NGO0259 and NGO1818 and NGO1285 and NGO0999 and NGO1851 and NGO0763

166. Ferrocytochrome-c:oxygen oxidoreductase, EC 1.7.2.1, 1.9.3.1
   O2 + 4 H+ + 4 Cytochrome c2+ ⇌ 2 H2O + 4 Cytochrome c3+  (cytosol)
   Genes: NGO1372 or NGO1371 or NGO1373 or NGO1374
   KEGG R00081

167. aminopeptidase, EC 3.4.13.18
   H2O + Ala-Leu → L-Alanine + L-Leucine  (cytosol)
   Genes: NGO1983 or NGO1227 or NGO0158

168. FACOAL170(anteiso), EC 6.2.1.3
   ATP + CoA + fa12 → PPi + AMP + fa12coa  (cytosol)
   Genes: NGO1213 and NGO0530

169. Protein biosynthesis
   → Protein biosynthesis  (cytosol)
   Genes: NGO1845 and NGO1493 and NGO0297 and NGO0174 and NGO1838 and NGO1832 and NGO0304 and NGO1841 and NGO1824 and NGO0930 and NGO0298 and NGO0660 and NGO1821 and NGO1844 and NGO0066 and NGO2134 and NGO1837 and NGO0581 and NGO1854 and NGO1870 and NGO2154 and NGO1926 and NGO1835 and NGO1852 and NGO1680 and NGO0663 and NGO2153 and NGO18231 and NGO18261 and NGO1677 and NGO1823 and NGO1827 and NGO0820 and NGO0426 and NGO1831 and NGO0069 and NGO2024 and NGO2182 and NGO1829 and NGO1679 and NGO0171 and NGO1830 and NGO1825 and NGO1820 and NGO1853 and NGO0191 and NGO0584 and NGO0299 and NGO1335 and NGO0662 and NGO2173 and NGO0295 and NGO2126 and NGO1834 and NGO1826 and NGO0583 and NGO0931 and NGO18241 and NGO1254 and NGO1817 and NGO1819 and NGO18311 and NGO1975 and NGO0006 and NGO1836 and NGO1828 and NGO2044 and NGO2025 and NGO1676 and NGO1993 and NGO0963 and NGO1454 and NGO1045 and NGO1809 and NGO1833

170. 2-Acetolactate methylmutase, EC 5.4.99.3
   ALCTT ⇌ 2-Oxo-3-hydroxyisovalerate  (cytosol)
   Genes: NGO1233
   KEGG R03052

171. 3-Oxooctodecanoyl-ACP:malonyl-[acyl-carrier-protein] C-acyltransferase (decarboxylating), EC 2.3.1.0
   hexadecanoyl-acp + Malonyl-acyl-carrierprotein- → CO2 + ACP + 3-Oxooctodecanoyl-ACP  (cytosol)
   Genes: NGO1763 and NGO2168

172. 3-Hydroxyoctodecanoyl-ACP:NADP+ oxidoreductase, EC 1.1.1.0
   NADPH + H+ + 3-Oxooctodecanoyl-ACP ⇌ NADP + 3-Hydroxyoctodecanoyl-ACP  (cytosol)
   Genes: NGO2163

173. rxn04132
   H2O + 5-Hydroxyisourate → CO2 + H+ + (R)-Allantoin  (cytosol)
   KEGG R06063

174. D-mannose-6-phosphate aldose-ketose-isomerase, EC 5.3.1.8
   D-mannose-6-phosphate ⇌ D-fructose-6-phosphate  (cytosol)
   Genes: NGO0022
   KEGG R00772

175. D-glucose-6-phosphate aldose-ketose-isomerase, EC 5.3.1.9
   D-glucose-6-phosphate ⇌ D-fructose-6-phosphate  (cytosol)
   Genes: NGO1668 and NGO0719
   KEGG R00771

176. FACOAL140(ISO), EC 6.2.1.3
   ATP + CoA + fa1 → PPi + AMP + fa1coa  (cytosol)
   Genes: NGO1213 and NGO0530

177. Nitrous-oxide:(acceptor) oxidoreductase (NO-forming), EC 1.7.99.7
   Quinol + 2 NO ⇌ H2O + Chinone + Nitrous oxide  (cytosol)
   Genes: NGO1275

178. 4-methyl-trans-pent-2-enoyl-ACP:NAD+ oxidoreductase (A-specific), EC 1.3.1.0
   NADH + H+ + 4-methyl-trans-pent-2-enoyl-ACP → NAD + 4-methyl-pentanoyl-ACP  (cytosol)
   Genes: NGO1666

179. 4-methyl-pentanoyl-ACP:malonyl-[acyl-carrier-protein] C-acyltransferase (decarboxylating), EC 2.3.1.0
   Malonyl-acyl-carrierprotein- + 4-methyl-pentanoyl-ACP → CO2 + ACP + 6-methyl-3-oxo-heptanoyl-ACP  (cytosol)
   Genes: NGO1763 and NGO2168

180. 6-methyl-3-oxo-heptanoyl-ACP:NADP+ oxidoreductase, EC 1.1.1.0
   NADPH + H+ + 6-methyl-3-oxo-heptanoyl-ACP ⇌ NADP + 6-methyl-3-hydroxy-heptanoyl-ACP  (cytosol)
   Genes: NGO2163

181. 12-methyl-trans-tridec-2-enoyl-ACP:NAD+ oxidoreductase (A-specific), EC 1.3.1.0
   NADH + H+ + 12-methyl-trans-tridec-2-enoyl-ACP → NAD + 12-methyl-tridecanoyl-ACP  (cytosol)
   Genes: NGO1666

182. 12-methyl-tridecanoyl-ACP:malonyl-[acyl-carrier-protein] C-acyltransferase (decarboxylating), EC 2.3.1.0
   Malonyl-acyl-carrierprotein- + 12-methyl-tridecanoyl-ACP → CO2 + ACP + 14-methyl-3-oxo-pentadecanoyl-ACP  (cytosol)
   Genes: NGO1763 and NGO2168

183. 14-methyl-3-oxo-pentadecanoyl-ACP:NADP+ oxidoreductase, EC 1.1.1.0
   NADPH + H+ + 14-methyl-3-oxo-pentadecanoyl-ACP ⇌ NADP + 14-methyl-3-hydroxy-pentadecanoyl-ACP  (cytosol)
   Genes: NGO2163

184. glycerol-3-phosphate: acyl-coa acyltransferase (16:0), EC 2.3.1.15
   H+ + Glycerol-3-phosphate + Palmitoyl-CoA → CoA + 1-hexadecanoyl-sn-glycerol 3-phosphate  (cytosol)
   Genes: NGO0858 and NGO2171

185. palmitoyl-1-acylglycerol-3-phosphate O-acyltransferase, EC 2.3.1.51
   Palmitoyl-CoA + 1-hexadecanoyl-sn-glycerol 3-phosphate → CoA + 1,2-dihexadecanoyl-sn-glycerol 3-phosphate  (cytosol)
   Genes: NGO0611 and NGO2069

186. FACOAL170(ISO), EC 6.2.1.3
   ATP + CoA + fa11 → PPi + AMP + fa11coa  (cytosol)
   Genes: NGO1213 and NGO0530

187. FACOAL150(ISO), EC 6.2.1.3
   ATP + CoA + fa3 → PPi + AMP + fa3coa  (cytosol)
   Genes: NGO1213 and NGO0530

188. Dihydrolipoamide:NAD+ oxidoreductase, EC 1.8.1.4
   NAD + Dihydrolipoamide ⇌ NADH + H+ + Lipoamide  (cytosol)
   Genes: NGO0925 or NGO0915 or NGO0562
   KEGG R01698

189. 8-methyl-trans-non-2-enoyl-ACP:NAD+ oxidoreductase (A-specific), EC 1.3.1.0
   NADH + H+ + 8-methyl-trans-non-2-enoyl-ACP → NAD + 8-methyl-nonanoyl-ACP  (cytosol)
   Genes: NGO1666

190. 8-methyl-nonanoyl-ACP:malonyl-[acyl-carrier-protein] C-acyltransferase (decarboxylating), EC 2.3.1.0
   Malonyl-acyl-carrierprotein- + 8-methyl-nonanoyl-ACP → CO2 + ACP + 10-methyl-3-oxo-undecanoyl-ACP  (cytosol)
   Genes: NGO1763 and NGO2168

191. 10-methyl-3-oxo-undecanoyl-ACP:NADP+ oxidoreductase, EC 1.1.1.0
   NADPH + H+ + 10-methyl-3-oxo-undecanoyl-ACP ⇌ NADP + 10-methyl-3-hydroxy-undecanoyl-ACP  (cytosol)
   Genes: NGO2163

192. rxn04133
   H2O + 5-Hydroxyisourate → CO2 + H+ + Allantoin  (cytosol)
   KEGG R06064

193. protein-dithiol:NADP+ oxidoreductase, EC 1.8.1.8
   NADP + Protein dithiol ⇌ NADPH + H+ + Protein disulfide  (cytosol)
   Genes: NGO0978
   KEGG R03914

194. trans-Octodec-2-enoyl-ACP:NAD+ oxidoreductase (A-specific), EC 1.3.1.0
   NADH + H+ + trans-Octodec-2-enoyl-ACP → NAD + Octodecanoyl-ACP  (cytosol)
   Genes: NGO1666

195. 2-Methylpropanoyl-CoA:oxygen 2,3-oxidoreductase, EC 1.3.99.2
   O2 + 2 Isobutyryl-CoA → 2 H2O + 2 Methacrylyl-CoA  (cytosol)
   Genes: NGO0886

196. 2-octaprenyl-6-methoxyphenol hydroxylase
   O2 + 2-Octaprenyl-6-methoxyphenol → H2O + 2-Octaprenyl-6-methoxy-1,4-benzoquinone  (cytosol)

197. menaquinone biosynthesis protein-related, EC 2.5.1.64, 4.1.1.71, 4.1.3.-
   2-Oxoglutarate + H+ + Isochorismate → CO2 + Pyruvate + SHCHC  (cytosol)

198. 2-Acetolactate pyruvate-lyase (carboxylating), EC 2.2.1.6
   TPP + ALCTT ⇌ Pyruvate + 2-Hydroxyethyl-ThPP  (cytosol)
   Genes: NGO1236 and NGO1235
   KEGG R03050

199. (S)-2-Aceto-2-hydroxybutanoate pyruvate-lyase (carboxylating), EC 2.2.1.6
   2-Oxobutyrate + 2-Hydroxyethyl-ThPP ⇌ TPP + 2-Aceto-2-hydroxybutanoate  (cytosol)
   Genes: NGO1236 and NGO1235
   KEGG R04673

200. Adenosine 3',5'-bisphosphate 3'-phosphohydrolase, EC 3.1.3.7
   H2O + Adenosine 3-5-bisphosphate → Phosphate + AMP  (cytosol)
   KEGG R00188

201. peptide-methionine:thioredoxin-disulfide S-oxidoreductase, EC 1.8.4.12
   H2O + trdox + Peptide-L-methionine ⇌ trdrd + Peptide-L-methionine (R)-S-oxide  (cytosol)
   Genes: NGO2059
   KEGG R07607

202. hydrogen peroxide reductase (thioredoxin), EC 1.11.1.-
   H2O2 + trdrd → 2 H2O + trdox  (cytosol)
   Genes: NGO0652